PHAs Metabolism in an organism or community that the file does not name
Subsystem of SRR9206330.asm1 (Gibbons-Lab/2021_microbiome_course_data), a genome-scale metabolic model of an organism or community that the file does not name. It holds 95 reactions and 3 genes.
The model file names no subsystems; reactions are grouped by the subsystem or pathway that their identifiers have in BiGG, VMH, KEGG or MetaCyc, so a group may be only a fragment of its pathway.

reaction | equation | compartment | EC | gene rule | PMID
3HAACOAT80: 3 Hydroxyacyl ACPCoA Transacylase | (R)-3-Hydroxyoctanoyl-[acyl-carrier protein] + CoA <-> Acyl carrier protein + (R)-Hydroxyoctanoyl-CoA | cytosol | - | - | -
RECOAH3: 3 hydroxyacyl Coa dehydratase   3R  3 hydroxyoctanoyl CoA | (R)-Hydroxyoctanoyl-CoA <-> H2O + Trans-Oct-2-enoyl-CoA | cytosol | - | k141_274_40 | -
RHACOAE80: R hydroxy acyl CoA thioesterase  C80 | (R)-Hydroxyoctanoyl-CoA + H2O -> 3 hydroxyoctanoic acid + CoA + H+ | cytosol | - | - | -
ACSPHAC80: R 3 Hydroxyacid Acyl CoA Synthetase  C80 | 3 hydroxyoctanoic acid + ATP + CoA -> (R)-Hydroxyoctanoyl-CoA + AMP + Diphosphate | cytosol | - | k141_202_49 | -
RHACOAR80: 3R  3 Hydroxyacyl CoANADP oxidoreductase | 3-Oxooctanoyl-CoA + H+ + NADPH <-> (R)-Hydroxyoctanoyl-CoA + NADP+ | cytosol | 1.1.1.36 | k141_40_46 | -
ACSPHAC40: R 3 Hydroxyacid Acyl CoA Synthetase  C40 | ATP + (R)-3-Hydroxybutanoate + CoA -> (R)-3-Hydroxybutyryl-CoA + AMP + Diphosphate | cytosol | - | k141_202_49 | -
RHACOAR100: 3R  3 Hydroxyacyl CoANADP oxidoreductase | 3-Oxodecanoyl-CoA + H+ + NADPH <-> (R)-Hydroxydecanoyl-CoA + NADP+ | cytosol | 1.1.1.36 | k141_40_46 | -
RECOAH4: 3 hydroxyacyl Coa dehydratase   3R  3 hydroxydecanoyl CoA | (R)-Hydroxydecanoyl-CoA <-> Trans-Dec-2-enoyl-CoA + H2O | cytosol | - | k141_274_40 | -
RHACOAE100: R hydroxy acyl CoA thioesterase  C100 | (R)-Hydroxydecanoyl-CoA + H2O -> 3 hydroxydecanoic acid + CoA + H+ | cytosol | - | - | -
ACSPHAC100: R 3 Hydroxyacid Acyl CoA Synthetase  C100 | 3 hydroxydecanoic acid + ATP + CoA -> (R)-Hydroxydecanoyl-CoA + AMP + Diphosphate | cytosol | - | k141_202_49 | -
RHACOAR101: 3R  3 Hydroxyacyl CoANADP oxidoreductase | 3 oxo 4Z decenoyl CoA + H+ + NADPH <-> 3 Hydroxy 4Z decenoyl CoA + NADP+ | cytosol | - | k141_40_46 | -
RECOAH26: 3 hydroxyacyl Coa dehydratase   R  3 hydroxy  4Z  decenyl CoA | 3 Hydroxy 4Z decenoyl CoA <-> 2 trans 4 cis decadienoyl CoA + H2O | cytosol | - | k141_274_40 | -
RHACOAEP101: R hydroxy phenyl acyl CoA thioesterase  C101 | 3 Hydroxy 4Z decenoyl CoA + H2O -> 3 Hydroxy 4Z decenic acid + CoA + H+ | cytosol | - | - | -
ACSPHAC101: R 3 Hydroxyacid Acyl CoA Synthetase  C101 | 3 Hydroxy 4Z decenic acid + ATP + CoA -> 3 Hydroxy 4Z decenoyl CoA + AMP + Diphosphate | cytosol | - | k141_202_49 | -
RHACOAR120: R  Hydroxyacyl CoANADP oxidoreductase | 3-Oxododecanoyl-CoA + H+ + NADPH <-> (R)-3-Hydroxydodecanoyl-CoA + NADP+ | cytosol | - | k141_40_46 | -
RECOAH5: 3 hydroxyacyl Coa dehydratase   3R  3 hydroxydodecanoyl CoA | (R)-3-Hydroxydodecanoyl-CoA <-> Trans-Dodec-2-enoyl-CoA + H2O | cytosol | - | k141_274_40 | -
RHACOAE120: R hydroxy acyl CoA thioesterase  C120 | (R)-3-Hydroxydodecanoyl-CoA + H2O -> 3 Hydroxydodecanoic acid + CoA + H+ | cytosol | - | - | -
ACSPHAC120: R 3 Hydroxyacid Acyl CoA Synthetase  C120 | 3 Hydroxydodecanoic acid + ATP + CoA -> (R)-3-Hydroxydodecanoyl-CoA + AMP + Diphosphate | cytosol | - | k141_202_49 | -
RHACOAR121d5: R  Hydroxyacyl CoANADP oxidoreductase | 3 oxo 5Z dodedecenyl CoA + H+ + NADPH <-> (R)-Hydroxydodecanoyl-5-en-CoA + NADP+ | cytosol | - | k141_40_46 | -
RECOAH22: 3 hydroxyacyl Coa dehydratase   3R  3 hydroxy  5Z  dodedecenyl CoA | (R)-Hydroxydodecanoyl-5-en-CoA <-> Trans cis dodedeca 2 5 dienoyl CoA + H2O | cytosol | - | k141_274_40 | -
RHACOAE121: R hydroxy acyl CoA thioesterase  C121 | (R)-Hydroxydodecanoyl-5-en-CoA + H2O -> 3 Hydroxydodecanoic 5 en acid + CoA + H+ | cytosol | - | - | -
ACSPHAC121: R 3 Hydroxyacid Acyl CoA Synthetase  C121 | 3 Hydroxydodecanoic 5 en acid + ATP + CoA -> (R)-Hydroxydodecanoyl-5-en-CoA + AMP + Diphosphate | cytosol | - | k141_202_49 | -
RHACOAR121d6: R  Hydroxyacyl CoANADP oxidoreductase | 3 oxo 6Z dodedecenyl CoA + H+ + NADPH <-> 3 hydroxy 6Z dodedecenyl CoA + NADP+ | cytosol | - | k141_40_46 | -
RECOAH25: 3 hydroxyacyl Coa dehydratase   R  3 hydroxy  6Z  dodedecenyl CoA | 3 hydroxy 6Z dodedecenyl CoA <-> Trans cis dodedec 2 6 dienoyl CoA + H2O | cytosol | - | k141_274_40 | -
RHACOAE121d6: R hydroxy acyl CoA thioesterase  C121d6 | 3 hydroxy 6Z dodedecenyl CoA + H2O -> 3 Hydroxydodecanoic 6 en acid + CoA + H+ | cytosol | - | - | -
ACSPHAC121d6: R 3 Hydroxyacid Acyl CoA Synthetase  C121d6 | 3 Hydroxydodecanoic 6 en acid + ATP + CoA -> 3 hydroxy 6Z dodedecenyl CoA + AMP + Diphosphate | cytosol | - | k141_202_49 | -
RHACOAR140: 3R  3 Hydroxyacyl CoANADP oxidoreductase | 3-Oxotetradecanoyl-CoA + H+ + NADPH <-> (R)-3-hydroxytetradecanoyl-coa + NADP+ | cytosol | 1.1.1.36 | k141_40_46 | -
RECOAH6: 3 hydroxyacyl Coa dehydratase   3R  3 hydroxytetradecanoyl CoA | (R)-3-hydroxytetradecanoyl-coa <-> H2O + Trans-Tetradec-2-enoyl-CoA | cytosol | - | k141_274_40 | -
RHACOAE140: R hydroxy acyl CoA thioesterase  C140 | (R)-3-hydroxytetradecanoyl-coa + H2O -> 3 Hydroxytetradecanoic acid + CoA + H+ | cytosol | - | - | -
ACSPHAC140: R 3 Hydroxyacid Acyl CoA Synthetase  C140 | 3 Hydroxytetradecanoic acid + ATP + CoA -> (R)-3-hydroxytetradecanoyl-coa + AMP + Diphosphate | cytosol | - | k141_202_49 | -
RHACOAR141d5: R  Hydroxyacyl CoANADP oxidoreductase | 3 oxo 5Z tetradecenyl CoA + H+ + NADPH <-> 3 hydroxy 5Z tetradecenyl CoA + NADP+ | cytosol | - | k141_40_46 | -
RECOAH23: 3 hydroxyacyl Coa dehydratase   3R  3 hydroxy  5Z  tetradecenyl CoA | 3 hydroxy 5Z tetradecenyl CoA <-> H2O + Trans cis tetradeca 2 5 dienoyl CoA | cytosol | - | k141_274_40 | -
RHACOAE141d5: R hydroxy acyl CoA thioesterase  C141 | 3 hydroxy 5Z tetradecenyl CoA + H2O -> 3 hydroxy 5Z tetradecenic acid + CoA + H+ | cytosol | - | - | -
ACSPHAC141d5: R 3 Hydroxyacid Acyl CoA Synthetase  C141 | 3 hydroxy 5Z tetradecenic acid + ATP + CoA -> 3 hydroxy 5Z tetradecenyl CoA + AMP + Diphosphate | cytosol | - | k141_202_49 | -
RHACOAR141d7: R  Hydroxyacyl CoANADP oxidoreductase | 3 oxo 7Z tetradecenyl CoA + H+ + NADPH <-> (R)-3-hydroxy-cis-myristol-7-eoyl-CoA + NADP+ | cytosol | - | k141_40_46 | -
RECOAH21: 3 hydroxyacyl Coa dehydratase   3R  3 hydroxy  7Z  tetradecenyl CoA | (R)-3-hydroxy-cis-myristol-7-eoyl-CoA <-> H2O + Trans cis tetradeca 2 7 dienoyl CoA | cytosol | - | k141_274_40 | -
RHACOAE141: R hydroxy acyl CoA thioesterase  C141 | (R)-3-hydroxy-cis-myristol-7-eoyl-CoA + H2O -> 3 hydroxy cis myristol 7 en + CoA + H+ | cytosol | - | - | -
ACSPHAC141: R 3 Hydroxyacid Acyl CoA Synthetase  C141 | 3 hydroxy cis myristol 7 en + ATP + CoA -> (R)-3-hydroxy-cis-myristol-7-eoyl-CoA + AMP + Diphosphate | cytosol | - | k141_202_49 | -
RHACOAR142: R  Hydroxyacyl CoANADP oxidoreductase | 3 oxo 5Z 8Z tetradec dienyl CoA + H+ + NADPH <-> 3 hydroxy 5Z 8Z tetradecedienyl CoA + NADP+ | cytosol | - | k141_40_46 | -
RECOAH24: 3 hydroxyacyl Coa dehydratase   3R  3 hydroxy 5Z 8Z  tetradecedienyl CoA | 3 hydroxy 5Z 8Z tetradecedienyl CoA <-> H2O + Trans cis cis tetradec 2 5 8 trienoyl CoA | cytosol | - | k141_274_40 | -
RHACOAE142: R hydroxy acyl CoA thioesterase  C142 | 3 hydroxy 5Z 8Z tetradecedienyl CoA + H2O -> 3 hydroxy 5Z 8Z tetradecedienic acid + CoA + H+ | cytosol | - | - | -
ACSPHAC142: R 3 Hydroxyacid Acyl CoA Synthetase  C142 | 3 hydroxy 5Z 8Z tetradecedienic acid + ATP + CoA -> 3 hydroxy 5Z 8Z tetradecedienyl CoA + AMP + Diphosphate | cytosol | - | k141_202_49 | -
RHACOAR60: 3R  3 Hydroxyacyl CoANADP oxidoreductase | 3-Oxohexanoyl-CoA + H+ + NADPH <-> (R)-Hydroxyhexanoyl-CoA + NADP+ | cytosol | 1.1.1.36 | k141_40_46 | -
RECOAH2: 3 hydroxyacyl Coa dehydratase   3R  3 hydroxyhexanoyl CoA | (R)-Hydroxyhexanoyl-CoA <-> H2O + Trans-Hex-2-enoyl-CoA | cytosol | - | k141_274_40 | -
RHACOAE60: R hydroxy acyl CoA thioesterase  C60 | (R)-Hydroxyhexanoyl-CoA + H2O -> 3 hydroxyhexanoic acid + CoA + H+ | cytosol | - | - | -
ACSPHAC60: R 3 Hydroxyacid Acyl CoA Synthetase  C60 | 3 hydroxyhexanoic acid + ATP + CoA -> (R)-Hydroxyhexanoyl-CoA + AMP + Diphosphate | cytosol | - | k141_202_49 | -
RHACOAR70: 3R  3 Hydroxyacyl CoANADP oxidoreductase | 3 oxoheptanoyl CoA + H+ + NADPH <-> 3 Hydroxyheptanoyl CoA + NADP+ | cytosol | - | k141_40_46 | -
RECOAH9: 3 hydroxyacyl Coa dehydratase   3R  3 hydroxyheptanoyl CoA | 3 Hydroxyheptanoyl CoA <-> H2O + Hep 2 enoyl CoA | cytosol | - | k141_274_40 | -
RHACOAE70: R hydroxy acyl CoA thioesterase  C70 | 3 Hydroxyheptanoyl CoA + H2O -> 3 hydroxyheptanoic acid + CoA + H+ | cytosol | - | - | -
ACSPHAC70: R 3 Hydroxyacid Acyl CoA Synthetase  C70 | 3 hydroxyheptanoic acid + ATP + CoA -> 3 Hydroxyheptanoyl CoA + AMP + Diphosphate | cytosol | - | k141_202_49 | -
RHACOAR90: 3R  3 Hydroxyacyl CoANADP oxidoreductase | 3 Oxononanoyl CoA + H+ + NADPH <-> 3 Hydroxynonanoyl CoA + NADP+ | cytosol | - | k141_40_46 | -
RECOAH10: 3 hydroxyacyl Coa dehydratase   3R  3 hydroxynonanoyl CoA | 3 Hydroxynonanoyl CoA <-> H2O + Nona 2 enoyl CoA | cytosol | - | k141_274_40 | -
RHACOAE90: R hydroxy acyl CoA thioesterase  C90 | 3 Hydroxynonanoyl CoA + H2O -> 3 hydroxynonanoic acid + CoA + H+ | cytosol | - | - | -
ACSPHAC90: R 3 Hydroxyacid Acyl CoA Synthetase  C90 | 3 hydroxynonanoic acid + ATP + CoA -> 3 Hydroxynonanoyl CoA + AMP + Diphosphate | cytosol | - | k141_202_49 | -
RHACOARP100: R  Hydroxyacyl CoANADP oxidoreductase | 3 Oxophenyldecanoyl CoA + H+ + NADPH <-> 3 Hydroxyphenyldecanoyl CoA + NADP+ | cytosol | - | k141_40_46 | -
RECOAH11: 3 hydroxyacyl Coa dehydratase   3R  3 hydroxyphenyldecanoyl CoA | 3 Hydroxyphenyldecanoyl CoA <-> H2O + Phenyl deca 2 enoyl CoA | cytosol | - | k141_274_40 | -
RHACOAEP100: R hydroxy phenyl acyl CoA thioesterase  Phenyl C100 | 3 Hydroxyphenyldecanoyl CoA + H2O -> 3 Hydroxy 10 phenyldecanoic acid + CoA + H+ | cytosol | - | - | -
ACSPHACP100: R 3 Hydroxyacid Acyl CoA Synthetase  Phenyl C100 | 3 Hydroxy 10 phenyldecanoic acid + ATP + CoA -> 3 Hydroxyphenyldecanoyl CoA + AMP + Diphosphate | cytosol | - | k141_202_49 | -
RHACOARP40: R  Hydroxyacyl CoANADP oxidoreductase | 3 Oxophenylbutanoyl CoA + H+ + NADPH <-> 3 Hydroxyphenylbutanoyl CoA + NADP+ | cytosol | - | k141_40_46 | -
RECOAH17: 3 hydroxyacyl Coa dehydratase   3R  3 hydroxyphenylbutanoyl CoA | 3 Hydroxyphenylbutanoyl CoA <-> H2O + 4 Phenyl but 2 enoyl CoA | cytosol | - | k141_274_40 | -
RHACOAEP40: R hydroxy phenyl acyl CoA thioesterase  Phenyl C40 | 3 Hydroxyphenylbutanoyl CoA + H2O -> 3 Hydroxyphenylbutanoic acid + CoA + H+ | cytosol | - | - | -
ACSPHACP40: R 3 Hydroxyacid Acyl CoA Synthetase  Phenyl C40 | 3 Hydroxyphenylbutanoic acid + ATP + CoA -> 3 Hydroxyphenylbutanoyl CoA + AMP + Diphosphate | cytosol | - | k141_202_49 | -
RHACOARP50: R  Hydroxyacyl CoANADP oxidoreductase | 3 Oxophenylpentanoyl CoA + H+ + NADPH <-> 3 Hydroxyphenylpentanoyl CoA + NADP+ | cytosol | - | k141_40_46 | -
RECOAH16: 3 hydroxyacyl Coa dehydratase   3R  3 hydroxyphenylpentanoyl CoA | 3 Hydroxyphenylpentanoyl CoA <-> H2O + Phenyl pent 2 enoyl CoA | cytosol | - | k141_274_40 | -
RHACOAEP50: R hydroxy phenyl acyl CoA thioesterase  Phenyl C50 | 3 Hydroxyphenylpentanoyl CoA + H2O -> 3 Hydroxy 5 phenylpentanoic acic + CoA + H+ | cytosol | - | - | -
ACSPHACP50: R 3 Hydroxyacid Acyl CoA Synthetase  Phenyl C50 | 3 Hydroxy 5 phenylpentanoic acic + ATP + CoA -> 3 Hydroxyphenylpentanoyl CoA + AMP + Diphosphate | cytosol | - | k141_202_49 | -
RHACOARP60: R  Hydroxyacyl CoANADP oxidoreductase | 3 Oxophenylhexanoyl CoA + H+ + NADPH <-> 3 Hydroxyphenylhexanoyl CoA + NADP+ | cytosol | - | k141_40_46 | -
RECOAH15: 3 hydroxyacyl Coa dehydratase   3R  3 hydroxyphenylhexanoyl CoA | 3 Hydroxyphenylhexanoyl CoA <-> H2O + Phenyl hexa 2 enoyl CoA | cytosol | - | k141_274_40 | -
RHACOAEP60: R hydroxy phenyl acyl CoA thioesterase  Phenyl C60 | 3 Hydroxyphenylhexanoyl CoA + H2O -> 3 Hydroxy 6 phenylhexanoic acid + CoA + H+ | cytosol | - | - | -
ACSPHACP60: R 3 Hydroxyacid Acyl CoA Synthetase  Phenyl C60 | 3 Hydroxy 6 phenylhexanoic acid + ATP + CoA -> 3 Hydroxyphenylhexanoyl CoA + AMP + Diphosphate | cytosol | - | k141_202_49 | -
RHACOARP70: R  Hydroxyacyl CoANADP oxidoreductase | 3 Oxophenylheptanoyl CoA + H+ + NADPH <-> 3 Hydroxyphenylheptanoyl CoA + NADP+ | cytosol | - | k141_40_46 | -
RECOAH14: 3 hydroxyacyl Coa dehydratase   3R  3 hydroxyphenylheptanoyl CoA | 3 Hydroxyphenylheptanoyl CoA <-> H2O + Phenyl hepta 2 enoyl CoA | cytosol | - | k141_274_40 | -
RHACOAEP70: R hydroxy phenyl acyl CoA thioesterase  Phenyl C70 | 3 Hydroxyphenylheptanoyl CoA + H2O -> 3 Hydroxy 7 phenylheptanoic acid + CoA + H+ | cytosol | - | - | -
ACSPHACP70: R 3 Hydroxyacid Acyl CoA Synthetase  Phenyl C70 | 3 Hydroxy 7 phenylheptanoic acid + ATP + CoA -> 3 Hydroxyphenylheptanoyl CoA + AMP + Diphosphate | cytosol | - | k141_202_49 | -
RHACOARP80: R  Hydroxyacyl CoANADP oxidoreductase | 3 Oxophenyloctanoyl CoA + H+ + NADPH <-> 3 Hydroxyphenyloctanoyl CoA + NADP+ | cytosol | - | k141_40_46 | -
RECOAH13: 3 hydroxyacyl Coa dehydratase   3R  3 hydroxyphenyloctanoyl CoA | 3 Hydroxyphenyloctanoyl CoA <-> H2O + Phenyl octa 2 enoyl CoA | cytosol | - | k141_274_40 | -
RHACOAEP80: R hydroxy phenyl acyl CoA thioesterase  Phenyl C80 | 3 Hydroxyphenyloctanoyl CoA + H2O -> 3 Hydroxy 8 phenyloctanoic acid + CoA + H+ | cytosol | - | - | -
ACSPHACP80: R 3 Hydroxyacid Acyl CoA Synthetase  Phenyl C80 | 3 Hydroxy 8 phenyloctanoic acid + ATP + CoA -> 3 Hydroxyphenyloctanoyl CoA + AMP + Diphosphate | cytosol | - | k141_202_49 | -
RHACOARP90: R  Hydroxyacyl CoANADP oxidoreductase | 3 Oxophenylnonanoyl CoA + H+ + NADPH <-> 3 Hydroxyphenylnonanoyl CoA + NADP+ | cytosol | - | k141_40_46 | -
RECOAH12: 3 hydroxyacyl Coa dehydratase   3R  3 hydroxyphenylnonanoyl CoA | 3 Hydroxyphenylnonanoyl CoA <-> H2O + Phenyl nona 2 enoyl CoA | cytosol | - | k141_274_40 | -
RHACOAEP90: R hydroxy phenyl acyl CoA thioesterase  Phenyl C90 | 3 Hydroxyphenylnonanoyl CoA + H2O -> 3 Hydroxy 9 phenylnonanoic acid + CoA + H+ | cytosol | - | - | -
ACSPHACP90: R 3 Hydroxyacid Acyl CoA Synthetase  Phenyl C90 | 3 Hydroxy 9 phenylnonanoic acid + ATP + CoA -> 3 Hydroxyphenylnonanoyl CoA + AMP + Diphosphate | cytosol | - | k141_202_49 | -
RHACOART60: R  Hydroxyacyl CoANADP oxidoreductase | 3 Oxo 6 acetylthiohexanoyl CoA + H+ + NADPH <-> 3 Hydroxy 6 acetylthiohexanoyl CoA + NADP+ | cytosol | - | k141_40_46 | -
RECOAH19: 3 hydroxyacyl Coa dehydratase   3R  3 hydroxy 6 acetylthiohexanoyl CoA | 3 Hydroxy 6 acetylthiohexanoyl CoA <-> 6 acetylthiohex 2 enoyl CoA + H2O | cytosol | - | k141_274_40 | -
RHACOAET60: R hydroxy acetylthio acyl CoA thioesterase  Acetylthio C60 | 3 Hydroxy 6 acetylthiohexanoyl CoA + H2O -> 3 Hydroxy 6acetylthiohexanoic acid + CoA + H+ | cytosol | - | - | -
ACSPHACT60: R 3 Hydroxyacid Acyl CoA Synthetase  Acetylthio C60 | 3 Hydroxy 6acetylthiohexanoic acid + ATP + CoA -> 3 Hydroxy 6 acetylthiohexanoyl CoA + AMP + Diphosphate | cytosol | - | k141_202_49 | -
ACSPHAC160: R 3 Hydroxyacid Acyl CoA Synthetase  C160 | 3 Hydroxyhexadecanoic acid + ATP + CoA -> 3 Hydroxyhexadecanoyl CoA + AMP + Diphosphate | cytosol | - | k141_202_49 | -
RECOAH7: 3 hydroxyacyl Coa dehydratase   3R  3 hydroxyhexadecanoyl CoA | 3 Hydroxyhexadecanoyl CoA <-> H2O + Trans-Hexadec-2-enoyl-CoA | cytosol | - | k141_274_40 | -
RHACOAE160: R hydroxy acyl CoA thioesterase  C160 | 3 Hydroxyhexadecanoyl CoA + H2O -> 3 Hydroxyhexadecanoic acid + CoA + H+ | cytosol | - | - | -
ACSPHAC50: R 3 Hydroxyacid Acyl CoA Synthetase  C50 | 3 Hydroxypentanoic acid + ATP + CoA -> 3 Hydroxpypentoyl CoA + AMP + Diphosphate | cytosol | - | k141_202_49 | -
RECOAH8: 3 hydroxyacyl Coa dehydratase   3R  3 hydroxypentanoyl CoA | 3 Hydroxpypentoyl CoA <-> H2O + Pent-2-enoyl-CoA | cytosol | - | k141_274_40 | -
RHACOAE50: R hydroxy acyl CoA thioesterase  C50 | 3 Hydroxpypentoyl CoA + H2O -> 3 Hydroxypentanoic acid + CoA + H+ | cytosol | - | - | -
ACSPHACT40: R 3 Hydroxyacid Acyl CoA Synthetase  Acetylthio C40 | 3 Hydroxy 4 acetylthiobutanoic acid + ATP + CoA -> 3 Hydroxy 4 acetylthiobutanyl CoA + AMP + Diphosphate | cytosol | - | k141_202_49 | -
RECOAH20: 3 hydroxyacyl Coa dehydratase   3R  3 hydroxy 4 acetylthiobutanoyl CoA | 3 Hydroxy 4 acetylthiobutanyl CoA <-> 4 acetylthiobut 2 enoyl CoA + H2O | cytosol | - | k141_274_40 | -
RHACOAET40: R hydroxy acetylthio acyl CoA thioesterase  Acetylthio C40 | 3 Hydroxy 4 acetylthiobutanyl CoA + H2O -> 3 Hydroxy 4 acetylthiobutanoic acid + CoA + H+ | cytosol | - | - | -

Genes: k141_202_49, k141_274_40, k141_40_46